# Metabolic pathways - Phaethon lepturus (White-tailed tropicbird) (part 1 of 12)
KEGG pathway plet01100
Organism: Phaethon lepturus (White-tailed tropicbird) (Eukaryotes > Animals > Birds > other Neoaves)
The steps and any description are KEGG's general ones. This genome's genes are matched to them by orthology.
Class: Pathway map

Fatty acid biosynthesis, elongation (module M00083, complete in this genome):
Step 1: Acetyl-[acyl-carrier protein] + Malonyl-[acyl-carrier protein] <=> Acetoacetyl-[acp]. Acetyl-[acyl-carrier protein] + Malonyl-[acyl-carrier protein] <=> Acetoacetyl-[acp] + CO2 + Acyl-carrier protein (R04355, EC 2.3.1.179, 2.3.1.85). Catalysed by fatty acid synthase, animal type: FASN (104616609); 3-oxoacyl-[acyl-carrier-protein] synthase II: OXSM (104627318).
Step 2: Acetoacetyl-[acp] <=> (3R)-3-Hydroxybutanoyl-[acyl-carrier protein]. (3R)-3-Hydroxybutanoyl-[acyl-carrier protein] + NADP+ <=> Acetoacetyl-[acp] + NADPH + H+ (R04533, EC 2.3.1.85, 1.1.1.-). Catalysed by fatty acid synthase, animal type: FASN; carbonyl reductase 4 / 3-oxoacyl-[acyl-carrier protein] reductase beta subunit: CBR4 (104614951).
Step 3: (3R)-3-Hydroxybutanoyl-[acyl-carrier protein] <=> But-2-enoyl-[acyl-carrier protein]. (3R)-3-Hydroxybutanoyl-[acyl-carrier protein] <=> But-2-enoyl-[acyl-carrier protein] + H2O (R04428, EC 2.3.1.85, 4.2.1.-). Catalysed by fatty acid synthase, animal type: FASN; 3-hydroxyacyl-thioester dehydratase, animal type: 104614862.
Step 4: But-2-enoyl-[acyl-carrier protein] <=> Butyryl-[acp]. Butyryl-[acp] + NADP+ <=> But-2-enoyl-[acyl-carrier protein] + NADPH + H+ (R04430, EC 2.3.1.85, 1.3.1.-). Catalysed by fatty acid synthase, animal type: FASN; mitochondrial enoyl-[acyl-carrier protein] reductase / trans-2-enoyl-CoA reductase: MECR (104615200).
Step 5: Butyryl-[acp] + Malonyl-[acyl-carrier protein] <=> 3-Oxohexanoyl-[acp]. Butyryl-[acp] + Malonyl-[acyl-carrier protein] <=> 3-Oxohexanoyl-[acp] + CO2 + Acyl-carrier protein (R04952, EC 2.3.1.179, 2.3.1.85). Catalysed by fatty acid synthase, animal type: FASN; 3-oxoacyl-[acyl-carrier-protein] synthase II: OXSM.
Step 6: 3-Oxohexanoyl-[acp] <=> (3R)-3-Hydroxyhexanoyl-[acyl-carrier protein]. (3R)-3-Hydroxyhexanoyl-[acyl-carrier protein] + NADP+ <=> 3-Oxohexanoyl-[acp] + NADPH + H+ (R04953, EC 2.3.1.85, 1.1.1.-). Catalysed by fatty acid synthase, animal type: FASN; carbonyl reductase 4 / 3-oxoacyl-[acyl-carrier protein] reductase beta subunit: CBR4.
Step 7: (3R)-3-Hydroxyhexanoyl-[acyl-carrier protein] <=> trans-Hex-2-enoyl-[acp]. (3R)-3-Hydroxyhexanoyl-[acyl-carrier protein] <=> trans-Hex-2-enoyl-[acp] + H2O (R04954, EC 2.3.1.85, 4.2.1.-). Catalysed by fatty acid synthase, animal type: FASN; 3-hydroxyacyl-thioester dehydratase, animal type: 104614862.
Step 8: trans-Hex-2-enoyl-[acp] <=> Hexanoyl-[acp]. Hexanoyl-[acp] + NADP+ <=> trans-Hex-2-enoyl-[acp] + NADPH + H+ (R04956, EC 2.3.1.85, 1.3.1.-). Catalysed by fatty acid synthase, animal type: FASN; mitochondrial enoyl-[acyl-carrier protein] reductase / trans-2-enoyl-CoA reductase: MECR.
Step 9: Hexanoyl-[acp] + Malonyl-[acyl-carrier protein] <=> 3-Oxooctanoyl-[acp]. Hexanoyl-[acp] + Malonyl-[acyl-carrier protein] <=> 3-Oxooctanoyl-[acp] + CO2 + Acyl-carrier protein (R04957, EC 2.3.1.179, 2.3.1.85). Catalysed by fatty acid synthase, animal type: FASN; 3-oxoacyl-[acyl-carrier-protein] synthase II: OXSM.
Step 10: 3-Oxooctanoyl-[acp] <=> (3R)-3-Hydroxyoctanoyl-[acyl-carrier protein]. (3R)-3-Hydroxyoctanoyl-[acyl-carrier protein] + NADP+ <=> 3-Oxooctanoyl-[acp] + NADPH + H+ (R04536, EC 2.3.1.85, 1.1.1.-). Catalysed by fatty acid synthase, animal type: FASN; carbonyl reductase 4 / 3-oxoacyl-[acyl-carrier protein] reductase beta subunit: CBR4.
Step 11: (3R)-3-Hydroxyoctanoyl-[acyl-carrier protein] <=> trans-Oct-2-enoyl-[acp]. (3R)-3-Hydroxyoctanoyl-[acyl-carrier protein] <=> trans-Oct-2-enoyl-[acp] + H2O (R04537, EC 2.3.1.85, 4.2.1.-). Catalysed by fatty acid synthase, animal type: FASN; 3-hydroxyacyl-thioester dehydratase, animal type: 104614862.
Step 12: trans-Oct-2-enoyl-[acp] <=> Octanoyl-[acp]. Octanoyl-[acp] + NADP+ <=> trans-Oct-2-enoyl-[acp] + NADPH + H+ (R04959, EC 2.3.1.85, 1.3.1.-). Catalysed by fatty acid synthase, animal type: FASN; mitochondrial enoyl-[acyl-carrier protein] reductase / trans-2-enoyl-CoA reductase: MECR.
Step 13: Octanoyl-[acp] + Malonyl-[acyl-carrier protein] <=> 3-Oxodecanoyl-[acp]. Octanoyl-[acp] + Malonyl-[acyl-carrier protein] <=> 3-Oxodecanoyl-[acp] + CO2 + Acyl-carrier protein (R04960, EC 2.3.1.179, 2.3.1.85). Catalysed by fatty acid synthase, animal type: FASN; 3-oxoacyl-[acyl-carrier-protein] synthase II: OXSM.
Step 14: 3-Oxodecanoyl-[acp] <=> (3R)-3-Hydroxydecanoyl-[acyl-carrier protein]. (3R)-3-Hydroxydecanoyl-[acyl-carrier protein] + NADP+ <=> 3-Oxodecanoyl-[acp] + NADPH (R04534, EC 2.3.1.85, 1.1.1.-). Catalysed by fatty acid synthase, animal type: FASN; carbonyl reductase 4 / 3-oxoacyl-[acyl-carrier protein] reductase beta subunit: CBR4.
Step 15: (3R)-3-Hydroxydecanoyl-[acyl-carrier protein] <=> trans-Dec-2-enoyl-[acp]. (3R)-3-Hydroxydecanoyl-[acyl-carrier protein] <=> trans-Dec-2-enoyl-[acp] + H2O (R04535, EC 2.3.1.85, 4.2.1.-). Catalysed by fatty acid synthase, animal type: FASN; 3-hydroxyacyl-thioester dehydratase, animal type: 104614862.
Step 16: trans-Dec-2-enoyl-[acp] <=> Decanoyl-[acp]. Decanoyl-[acp] + NADP+ <=> trans-Dec-2-enoyl-[acp] + NADPH + H+ (R04962, EC 2.3.1.85, 1.3.1.-). Catalysed by fatty acid synthase, animal type: FASN; mitochondrial enoyl-[acyl-carrier protein] reductase / trans-2-enoyl-CoA reductase: MECR.
Step 17: Decanoyl-[acp] + Malonyl-[acyl-carrier protein] <=> 3-Oxododecanoyl-[acp]. Decanoyl-[acp] + Malonyl-[acyl-carrier protein] <=> 3-Oxododecanoyl-[acp] + CO2 + Acyl-carrier protein (R04963, EC 2.3.1.179, 2.3.1.85). Catalysed by fatty acid synthase, animal type: FASN; 3-oxoacyl-[acyl-carrier-protein] synthase II: OXSM.
Step 18: 3-Oxododecanoyl-[acp] <=> (3R)-3-Hydroxydodecanoyl-[acyl-carrier protein]. (3R)-3-Hydroxydodecanoyl-[acyl-carrier protein] + NADP+ <=> 3-Oxododecanoyl-[acp] + NADPH + H+ (R04964, EC 2.3.1.85, 1.1.1.-). Catalysed by fatty acid synthase, animal type: FASN; carbonyl reductase 4 / 3-oxoacyl-[acyl-carrier protein] reductase beta subunit: CBR4.
Step 19: (3R)-3-Hydroxydodecanoyl-[acyl-carrier protein] <=> trans-Dodec-2-enoyl-[acp]. (3R)-3-Hydroxydodecanoyl-[acyl-carrier protein] <=> trans-Dodec-2-enoyl-[acp] + H2O (R04965, EC 2.3.1.85, 4.2.1.-). Catalysed by fatty acid synthase, animal type: FASN; 3-hydroxyacyl-thioester dehydratase, animal type: 104614862.
Step 20: trans-Dodec-2-enoyl-[acp] <=> Dodecanoyl-[acyl-carrier protein]. Dodecanoyl-[acyl-carrier protein] + NADP+ <=> trans-Dodec-2-enoyl-[acp] + NADPH + H+ (R04725, EC 2.3.1.85, 1.3.1.-). Catalysed by fatty acid synthase, animal type: FASN; mitochondrial enoyl-[acyl-carrier protein] reductase / trans-2-enoyl-CoA reductase: MECR.
Step 21: Dodecanoyl-[acyl-carrier protein] + Malonyl-[acyl-carrier protein] <=> 3-Oxotetradecanoyl-[acp]. Dodecanoyl-[acyl-carrier protein] + Malonyl-[acyl-carrier protein] <=> 3-Oxotetradecanoyl-[acp] + CO2 + Acyl-carrier protein (R04726, EC 2.3.1.179, 2.3.1.85). Catalysed by fatty acid synthase, animal type: FASN; 3-oxoacyl-[acyl-carrier-protein] synthase II: OXSM.
Step 22: 3-Oxotetradecanoyl-[acp] <=> (3R)-3-Hydroxytetradecanoyl-[acyl-carrier protein]. (3R)-3-Hydroxytetradecanoyl-[acyl-carrier protein] + NADP+ <=> 3-Oxotetradecanoyl-[acp] + NADPH + H+ (R04566, EC 2.3.1.85, 1.1.1.-). Catalysed by fatty acid synthase, animal type: FASN; carbonyl reductase 4 / 3-oxoacyl-[acyl-carrier protein] reductase beta subunit: CBR4.
Step 23: (3R)-3-Hydroxytetradecanoyl-[acyl-carrier protein] <=> trans-Tetradec-2-enoyl-[acp]. (3R)-3-Hydroxytetradecanoyl-[acyl-carrier protein] <=> trans-Tetradec-2-enoyl-[acp] + H2O (R04568, EC 2.3.1.85, 4.2.1.-). Catalysed by fatty acid synthase, animal type: FASN; 3-hydroxyacyl-thioester dehydratase, animal type: 104614862.
Step 24: trans-Tetradec-2-enoyl-[acp] <=> Tetradecanoyl-[acp]. Tetradecanoyl-[acp] + NADP+ <=> trans-Tetradec-2-enoyl-[acp] + NADPH + H+ (R04967, EC 2.3.1.85, 1.3.1.-). Catalysed by fatty acid synthase, animal type: FASN; mitochondrial enoyl-[acyl-carrier protein] reductase / trans-2-enoyl-CoA reductase: MECR.
Step 25: Tetradecanoyl-[acp] + Malonyl-[acyl-carrier protein] <=> 3-Oxohexadecanoyl-[acp]. Tetradecanoyl-[acp] + Malonyl-[acyl-carrier protein] <=> 3-Oxohexadecanoyl-[acp] + CO2 + Acyl-carrier protein (R04968, EC 2.3.1.179, 2.3.1.85). Catalysed by fatty acid synthase, animal type: FASN; 3-oxoacyl-[acyl-carrier-protein] synthase II: OXSM.
Step 26: 3-Oxohexadecanoyl-[acp] <=> (3R)-3-Hydroxypalmitoyl-[acyl-carrier protein]. (3R)-3-Hydroxypalmitoyl-[acyl-carrier protein] + NADP+ <=> 3-Oxohexadecanoyl-[acp] + NADPH + H+ (R04543, EC 2.3.1.85, 1.1.1.-). Catalysed by fatty acid synthase, animal type: FASN; carbonyl reductase 4 / 3-oxoacyl-[acyl-carrier protein] reductase beta subunit: CBR4.
Step 27: (3R)-3-Hydroxypalmitoyl-[acyl-carrier protein] <=> trans-Hexadec-2-enoyl-[acp]. (3R)-3-Hydroxypalmitoyl-[acyl-carrier protein] <=> trans-Hexadec-2-enoyl-[acp] + H2O (R04544, EC 2.3.1.85, 4.2.1.-). Catalysed by fatty acid synthase, animal type: FASN; 3-hydroxyacyl-thioester dehydratase, animal type: 104614862.
Step 28: trans-Hexadec-2-enoyl-[acp] <=> Hexadecanoyl-[acp]. Hexadecanoyl-[acp] + NADP+ <=> trans-Hexadec-2-enoyl-[acp] + NADPH + H+ (R04970, EC 2.3.1.85, 1.3.1.-). Catalysed by fatty acid synthase, animal type: FASN; mitochondrial enoyl-[acyl-carrier protein] reductase / trans-2-enoyl-CoA reductase: MECR.

beta-Oxidation (module M00087, complete in this genome):
Step 1: Palmitoyl-CoA <=> trans-Hexadec-2-enoyl-CoA. Palmitoyl-CoA + FAD <=> trans-Hexadec-2-enoyl-CoA + FADH2 (R01279, EC 1.3.3.6, 1.3.8.7, 1.3.8.8). Catalysed by acyl-CoA oxidase: ACOX3 (104614160), 104623890; acyl-CoA dehydrogenase: 104615000, 104623289; long-chain-acyl-CoA dehydrogenase: ACADL (104614895).
Step 2: trans-Hexadec-2-enoyl-CoA <=> (S)-3-Hydroxyhexadecanoyl-CoA. (S)-3-Hydroxyhexadecanoyl-CoA <=> trans-Hexadec-2-enoyl-CoA + H2O (R04738, EC 4.2.1.17). Catalysed by enoyl-CoA hydratase / 3-hydroxyacyl-CoA dehydrogenase / 3,2-trans-enoyl-CoA isomerase: EHHADH (104621252); enoyl-CoA hydratase / long-chain 3-hydroxyacyl-CoA dehydrogenase: HADHA (104614692).
Step 3: (S)-3-Hydroxyhexadecanoyl-CoA <=> 3-Oxopalmitoyl-CoA. (S)-3-Hydroxyhexadecanoyl-CoA + NAD+ <=> 3-Oxopalmitoyl-CoA + NADH + H+ (R04737, EC 1.1.1.211, 1.1.1.35). Catalysed by 3-hydroxyacyl-CoA dehydrogenase: HADH (104614809); enoyl-CoA hydratase / 3-hydroxyacyl-CoA dehydrogenase / 3,2-trans-enoyl-CoA isomerase: EHHADH; enoyl-CoA hydratase / long-chain 3-hydroxyacyl-CoA dehydrogenase: HADHA.
Step 4: 3-Oxopalmitoyl-CoA <=> Tetradecanoyl-CoA + Acetyl-CoA. Tetradecanoyl-CoA + Acetyl-CoA <=> CoA + 3-Oxopalmitoyl-CoA (R03991, EC 2.3.1.16). Catalysed by acetyl-CoA acyltransferase 2: ACAA2 (104627658); acetyl-CoA acyltransferase: HADHB (104618669); acetyl-CoA acyltransferase 1: ACAA1 (104614408).
Step 5: Tetradecanoyl-CoA <=> trans-Tetradec-2-enoyl-CoA. Tetradecanoyl-CoA + FAD <=> trans-Tetradec-2-enoyl-CoA + FADH2 (R03990, EC 1.3.3.6, 1.3.8.7, 1.3.8.8). Catalysed by acyl-CoA oxidase: ACOX3, 104623890; acyl-CoA dehydrogenase: 104615000, 104623289; long-chain-acyl-CoA dehydrogenase: ACADL.
Step 6: trans-Tetradec-2-enoyl-CoA <=> (S)-3-Hydroxytetradecanoyl-CoA. (S)-3-Hydroxytetradecanoyl-CoA <=> trans-Tetradec-2-enoyl-CoA + H2O (R04740, EC 4.2.1.17). Catalysed by enoyl-CoA hydratase / 3-hydroxyacyl-CoA dehydrogenase / 3,2-trans-enoyl-CoA isomerase: EHHADH; enoyl-CoA hydratase / long-chain 3-hydroxyacyl-CoA dehydrogenase: HADHA.
Step 7: (S)-3-Hydroxytetradecanoyl-CoA <=> 3-Oxotetradecanoyl-CoA. (S)-3-Hydroxytetradecanoyl-CoA + NAD+ <=> 3-Oxotetradecanoyl-CoA + NADH (R04739, EC 1.1.1.211, 1.1.1.35). Catalysed by 3-hydroxyacyl-CoA dehydrogenase: HADH; enoyl-CoA hydratase / 3-hydroxyacyl-CoA dehydrogenase / 3,2-trans-enoyl-CoA isomerase: EHHADH; enoyl-CoA hydratase / long-chain 3-hydroxyacyl-CoA dehydrogenase: HADHA.
Step 8: 3-Oxotetradecanoyl-CoA <=> Lauroyl-CoA + Acetyl-CoA. Lauroyl-CoA + Acetyl-CoA <=> CoA + 3-Oxotetradecanoyl-CoA (R03858, EC 2.3.1.16). Catalysed by acetyl-CoA acyltransferase 2: ACAA2; acetyl-CoA acyltransferase: HADHB; acetyl-CoA acyltransferase 1: ACAA1.
Step 9: Lauroyl-CoA <=> 2-trans-Dodecenoyl-CoA. Lauroyl-CoA + FAD <=> 2-trans-Dodecenoyl-CoA + FADH2 (R03857, EC 1.3.3.6, 1.3.8.7, 1.3.8.8). Catalysed by acyl-CoA oxidase: ACOX3, 104623890; acyl-CoA dehydrogenase: 104615000, 104623289; long-chain-acyl-CoA dehydrogenase: ACADL.
Step 10: 2-trans-Dodecenoyl-CoA <=> (S)-3-Hydroxydodecanoyl-CoA. (S)-3-Hydroxydodecanoyl-CoA <=> 2-trans-Dodecenoyl-CoA + H2O (R04170, EC 4.2.1.17). Catalysed by enoyl-CoA hydratase / 3-hydroxyacyl-CoA dehydrogenase / 3,2-trans-enoyl-CoA isomerase: EHHADH; enoyl-CoA hydratase / long-chain 3-hydroxyacyl-CoA dehydrogenase: HADHA.
Step 11: (S)-3-Hydroxydodecanoyl-CoA <=> 3-Oxododecanoyl-CoA. (S)-3-Hydroxydodecanoyl-CoA + NAD+ <=> 3-Oxododecanoyl-CoA + NADH + H+ (R04741, EC 1.1.1.211, 1.1.1.35). Catalysed by 3-hydroxyacyl-CoA dehydrogenase: HADH; enoyl-CoA hydratase / 3-hydroxyacyl-CoA dehydrogenase / 3,2-trans-enoyl-CoA isomerase: EHHADH; enoyl-CoA hydratase / long-chain 3-hydroxyacyl-CoA dehydrogenase: HADHA.
Step 12: 3-Oxododecanoyl-CoA <=> Decanoyl-CoA + Acetyl-CoA. Decanoyl-CoA + Acetyl-CoA <=> CoA + 3-Oxododecanoyl-CoA (R04742, EC 2.3.1.16). Catalysed by acetyl-CoA acyltransferase 2: ACAA2; acetyl-CoA acyltransferase: HADHB; acetyl-CoA acyltransferase 1: ACAA1.
Step 13: Decanoyl-CoA <=> trans-Dec-2-enoyl-CoA. Decanoyl-CoA + FAD <=> trans-Dec-2-enoyl-CoA + FADH2 (R04754, EC 1.3.3.6, 1.3.8.7, 1.3.8.8). Catalysed by acyl-CoA oxidase: ACOX3, 104623890; acyl-CoA dehydrogenase: 104615000, 104623289; long-chain-acyl-CoA dehydrogenase: ACADL.
Step 14: trans-Dec-2-enoyl-CoA <=> (S)-Hydroxydecanoyl-CoA. (S)-Hydroxydecanoyl-CoA <=> trans-Dec-2-enoyl-CoA + H2O (R04744, EC 4.2.1.17). Catalysed by enoyl-CoA hydratase / 3-hydroxyacyl-CoA dehydrogenase / 3,2-trans-enoyl-CoA isomerase: EHHADH; enoyl-CoA hydratase / long-chain 3-hydroxyacyl-CoA dehydrogenase: HADHA.
Step 15: (S)-Hydroxydecanoyl-CoA <=> 3-Oxodecanoyl-CoA. (S)-Hydroxydecanoyl-CoA + NAD+ <=> 3-Oxodecanoyl-CoA + NADH + H+ (R04743, EC 1.1.1.211, 1.1.1.35). Catalysed by 3-hydroxyacyl-CoA dehydrogenase: HADH; enoyl-CoA hydratase / 3-hydroxyacyl-CoA dehydrogenase / 3,2-trans-enoyl-CoA isomerase: EHHADH; enoyl-CoA hydratase / long-chain 3-hydroxyacyl-CoA dehydrogenase: HADHA.
Step 16: 3-Oxodecanoyl-CoA <=> Octanoyl-CoA + Acetyl-CoA. Octanoyl-CoA + Acetyl-CoA <=> CoA + 3-Oxodecanoyl-CoA (R03778, EC 2.3.1.16). Catalysed by acetyl-CoA acyltransferase 2: ACAA2; acetyl-CoA acyltransferase: HADHB; acetyl-CoA acyltransferase 1: ACAA1.
Step 17: Octanoyl-CoA <=> trans-Oct-2-enoyl-CoA. Octanoyl-CoA + FAD <=> trans-Oct-2-enoyl-CoA + FADH2 (R03777, EC 1.3.3.6, 1.3.8.7, 1.3.8.8). Catalysed by acyl-CoA oxidase: ACOX3, 104623890; acyl-CoA dehydrogenase: 104615000, 104623289; long-chain-acyl-CoA dehydrogenase: ACADL.
Step 18: trans-Oct-2-enoyl-CoA <=> (S)-3-Hydroxyoctanoyl-CoA. (S)-3-Hydroxyoctanoyl-CoA <=> trans-Oct-2-enoyl-CoA + H2O (R04746, EC 4.2.1.17). Catalysed by enoyl-CoA hydratase / 3-hydroxyacyl-CoA dehydrogenase / 3,2-trans-enoyl-CoA isomerase: EHHADH; enoyl-CoA hydratase / long-chain 3-hydroxyacyl-CoA dehydrogenase: HADHA.
Step 19: (S)-3-Hydroxyoctanoyl-CoA <=> 3-Oxooctanoyl-CoA. (S)-3-Hydroxyoctanoyl-CoA + NAD+ <=> 3-Oxooctanoyl-CoA + NADH + H+ (R04745, EC 1.1.1.211, 1.1.1.35). Catalysed by 3-hydroxyacyl-CoA dehydrogenase: HADH; enoyl-CoA hydratase / 3-hydroxyacyl-CoA dehydrogenase / 3,2-trans-enoyl-CoA isomerase: EHHADH; enoyl-CoA hydratase / long-chain 3-hydroxyacyl-CoA dehydrogenase: HADHA.
Step 20: 3-Oxooctanoyl-CoA <=> Hexanoyl-CoA + Acetyl-CoA. Hexanoyl-CoA + Acetyl-CoA <=> CoA + 3-Oxooctanoyl-CoA (R04747, EC 2.3.1.16). Catalysed by acetyl-CoA acyltransferase 2: ACAA2; acetyl-CoA acyltransferase: HADHB; acetyl-CoA acyltransferase 1: ACAA1.
Step 21: Hexanoyl-CoA <=> trans-Hex-2-enoyl-CoA. Hexanoyl-CoA + FAD <=> trans-Hex-2-enoyl-CoA + FADH2 (R04751, EC 1.3.3.6, 1.3.8.1, 1.3.8.5, 1.3.8.7, 1.3.8.8). Catalysed by acyl-CoA oxidase: ACOX3, 104623890; butyryl-CoA dehydrogenase: ACADS (104622223); acyl-CoA dehydrogenase: 104615000, 104623289; long-chain-acyl-CoA dehydrogenase: ACADL; short-chain 2-methylacyl-CoA dehydrogenase: ACADSB (104628470).
Step 22: trans-Hex-2-enoyl-CoA <=> (S)-Hydroxyhexanoyl-CoA. (S)-Hydroxyhexanoyl-CoA <=> trans-Hex-2-enoyl-CoA + H2O (R04749, EC 4.2.1.17). Catalysed by enoyl-CoA hydratase / 3-hydroxyacyl-CoA dehydrogenase / 3,2-trans-enoyl-CoA isomerase: EHHADH; enoyl-CoA hydratase / long-chain 3-hydroxyacyl-CoA dehydrogenase: HADHA.
Step 23: (S)-Hydroxyhexanoyl-CoA <=> 3-Oxohexanoyl-CoA. (S)-Hydroxyhexanoyl-CoA + NAD+ <=> 3-Oxohexanoyl-CoA + NADH + H+ (R04748, EC 1.1.1.211, 1.1.1.35). Catalysed by 3-hydroxyacyl-CoA dehydrogenase: HADH; enoyl-CoA hydratase / 3-hydroxyacyl-CoA dehydrogenase / 3,2-trans-enoyl-CoA isomerase: EHHADH; enoyl-CoA hydratase / long-chain 3-hydroxyacyl-CoA dehydrogenase: HADHA.
Step 24: 3-Oxohexanoyl-CoA <=> Butanoyl-CoA + Acetyl-CoA. Acetyl-CoA + Butanoyl-CoA <=> CoA + 3-Oxohexanoyl-CoA (R01177, EC 2.3.1.16, 2.3.1.9). Catalysed by acetyl-CoA C-acetyltransferase: ACAT2 (104614423), ACAT1 (104627514); acetyl-CoA acyltransferase 2: ACAA2; acetyl-CoA acyltransferase: HADHB; acetyl-CoA acyltransferase 1: ACAA1.
Step 25: Butanoyl-CoA <=> Crotonoyl-CoA. Butanoyl-CoA + FAD <=> FADH2 + Crotonoyl-CoA (R01175, EC 1.3.3.6, 1.3.8.1, 1.3.8.7). Catalysed by acyl-CoA oxidase: ACOX3, 104623890; butyryl-CoA dehydrogenase: ACADS; acyl-CoA dehydrogenase: 104615000, 104623289; short-chain 2-methylacyl-CoA dehydrogenase: ACADSB.
Step 26: Crotonoyl-CoA <=> (S)-3-Hydroxybutanoyl-CoA. (S)-3-Hydroxybutanoyl-CoA <=> Crotonoyl-CoA + H2O (R03026, EC 4.2.1.17). Catalysed by enoyl-CoA hydratase / 3-hydroxyacyl-CoA dehydrogenase / 3,2-trans-enoyl-CoA isomerase: EHHADH; enoyl-CoA hydratase / long-chain 3-hydroxyacyl-CoA dehydrogenase: HADHA.
Step 27: (S)-3-Hydroxybutanoyl-CoA <=> Acetoacetyl-CoA. (S)-3-Hydroxybutanoyl-CoA + NAD+ <=> Acetoacetyl-CoA + NADH + H+ (R01975, EC 1.1.1.35). Catalysed by 3-hydroxyacyl-CoA dehydrogenase: HADH; enoyl-CoA hydratase / 3-hydroxyacyl-CoA dehydrogenase / 3,2-trans-enoyl-CoA isomerase: EHHADH.
Step 28: Acetoacetyl-CoA <=> Acetyl-CoA. 2 Acetyl-CoA <=> CoA + Acetoacetyl-CoA (R00238, EC 2.3.1.16, 2.3.1.9). Catalysed by acetyl-CoA C-acetyltransferase: ACAT2, ACAT1; acetyl-CoA acyltransferase 2: ACAA2; acetyl-CoA acyltransferase: HADHB; acetyl-CoA acyltransferase 1: ACAA1.

Fatty acid elongation in mitochondria (module M00085, complete in this genome):
Step 1: Acyl-CoA + Acetyl-CoA => 3-Oxoacyl-CoA. Acyl-CoA + Acetyl-CoA <=> CoA + 3-Oxoacyl-CoA (R00391, EC 2.3.1.16). Catalysed by acetyl-CoA acyltransferase 2: ACAA2; acetyl-CoA acyltransferase: HADHB.
Step 2: 3-Oxoacyl-CoA => (3S)-3-Hydroxyacyl-CoA. (3S)-3-Hydroxyacyl-CoA + NAD+ <=> 3-Oxoacyl-CoA + NADH + H+ (R01778, EC 1.1.1.211, 1.1.1.35). Catalysed by 3-hydroxyacyl-CoA dehydrogenase: HADH; enoyl-CoA hydratase / long-chain 3-hydroxyacyl-CoA dehydrogenase: HADHA.
Step 3: (3S)-3-Hydroxyacyl-CoA => trans-2,3-Dehydroacyl-CoA. (3S)-3-Hydroxyacyl-CoA <=> trans-2,3-Dehydroacyl-CoA + H2O (R02685, EC 4.2.1.17). Catalysed by enoyl-CoA hydratase / long-chain 3-hydroxyacyl-CoA dehydrogenase: HADHA.
Step 4: trans-2,3-Dehydroacyl-CoA => Acyl-CoA. Acyl-CoA + NADP+ <=> trans-2,3-Dehydroacyl-CoA + NADPH + H+ (R07162, EC 1.3.1.38). Catalysed by mitochondrial enoyl-[acyl-carrier protein] reductase / trans-2-enoyl-CoA reductase: MECR.
Step 5: From the substrate of step 1: Butanoyl-CoA + Acetyl-CoA <=> 3-Oxohexanoyl-CoA. Reaction R01177 (ACAT2, ACAT1, ACAA2, HADHB, ACAA1), as in step 24 of module M00087.
Step 6: 3-Oxohexanoyl-CoA <=> (S)-Hydroxyhexanoyl-CoA. Reaction R04748 (HADH, EHHADH, HADHA), as in step 23 of module M00087.
Step 7: (S)-Hydroxyhexanoyl-CoA <=> trans-Hex-2-enoyl-CoA. Reaction R04749 (EHHADH, HADHA), as in step 22 of module M00087.
Step 8: trans-Hex-2-enoyl-CoA <=> Hexanoyl-CoA. trans-Hex-2-enoyl-CoA + NADPH + H+ <=> Hexanoyl-CoA + NADP+ (R06985, EC 1.3.1.38). Catalysed by mitochondrial enoyl-[acyl-carrier protein] reductase / trans-2-enoyl-CoA reductase: MECR.
Step 9: Hexanoyl-CoA + Acetyl-CoA <=> 3-Oxooctanoyl-CoA. Reaction R04747 (ACAA2, HADHB, ACAA1), as in step 20 of module M00087.
Step 10: 3-Oxooctanoyl-CoA <=> (S)-3-Hydroxyoctanoyl-CoA. Reaction R04745 (HADH, EHHADH, HADHA), as in step 19 of module M00087.
Step 11: (S)-3-Hydroxyoctanoyl-CoA <=> trans-Oct-2-enoyl-CoA. Reaction R04746 (EHHADH, HADHA), as in step 18 of module M00087.
Step 12: trans-Oct-2-enoyl-CoA <=> Octanoyl-CoA. Octanoyl-CoA + NADP+ <=> trans-Oct-2-enoyl-CoA + NADPH + H+ (R03776, EC 1.3.1.38). Catalysed by mitochondrial enoyl-[acyl-carrier protein] reductase / trans-2-enoyl-CoA reductase: MECR.
Step 13: Octanoyl-CoA + Acetyl-CoA <=> 3-Oxodecanoyl-CoA. Reaction R03778 (ACAA2, HADHB, ACAA1), as in step 16 of module M00087.
Step 14: 3-Oxodecanoyl-CoA <=> (S)-Hydroxydecanoyl-CoA. Reaction R04743 (HADH, EHHADH, HADHA), as in step 15 of module M00087.
Step 15: (S)-Hydroxydecanoyl-CoA <=> trans-Dec-2-enoyl-CoA. Reaction R04744 (EHHADH, HADHA), as in step 14 of module M00087.
Step 16: trans-Dec-2-enoyl-CoA <=> Decanoyl-CoA. Decanoyl-CoA + NADP+ <=> trans-Dec-2-enoyl-CoA + NADPH + H+ (R04753, EC 1.3.1.38). Catalysed by mitochondrial enoyl-[acyl-carrier protein] reductase / trans-2-enoyl-CoA reductase: MECR.
Step 17: Decanoyl-CoA + Acetyl-CoA <=> 3-Oxododecanoyl-CoA. Reaction R04742 (ACAA2, HADHB, ACAA1), as in step 12 of module M00087.
Step 18: 3-Oxododecanoyl-CoA <=> (S)-3-Hydroxydodecanoyl-CoA. Reaction R04741 (HADH, EHHADH, HADHA), as in step 11 of module M00087.
Step 19: (S)-3-Hydroxydodecanoyl-CoA <=> 2-trans-Dodecenoyl-CoA. Reaction R04170 (EHHADH, HADHA), as in step 10 of module M00087.
Step 20: 2-trans-Dodecenoyl-CoA <=> Lauroyl-CoA. Lauroyl-CoA + NADP+ <=> 2-trans-Dodecenoyl-CoA + NADPH + H+ (R03856, EC 1.3.1.38). Catalysed by mitochondrial enoyl-[acyl-carrier protein] reductase / trans-2-enoyl-CoA reductase: MECR.
Step 21: Lauroyl-CoA + Acetyl-CoA <=> 3-Oxotetradecanoyl-CoA. Reaction R03858 (ACAA2, HADHB, ACAA1), as in step 8 of module M00087.
Step 22: 3-Oxotetradecanoyl-CoA <=> (S)-3-Hydroxytetradecanoyl-CoA. Reaction R04739 (HADH, EHHADH, HADHA), as in step 7 of module M00087.
Step 23: (S)-3-Hydroxytetradecanoyl-CoA <=> trans-Tetradec-2-enoyl-CoA. Reaction R04740 (EHHADH, HADHA), as in step 6 of module M00087.
Step 24: trans-Tetradec-2-enoyl-CoA <=> Tetradecanoyl-CoA. Tetradecanoyl-CoA + NADP+ <=> trans-Tetradec-2-enoyl-CoA + NADPH + H+ (R03989, EC 1.3.1.38). Catalysed by mitochondrial enoyl-[acyl-carrier protein] reductase / trans-2-enoyl-CoA reductase: MECR.
Step 25: Tetradecanoyl-CoA + Acetyl-CoA <=> 3-Oxopalmitoyl-CoA. Reaction R03991 (ACAA2, HADHB, ACAA1), as in step 4 of module M00087.
Step 26: 3-Oxopalmitoyl-CoA <=> (S)-3-Hydroxyhexadecanoyl-CoA. Reaction R04737 (HADH, EHHADH, HADHA), as in step 3 of module M00087.
Step 27: (S)-3-Hydroxyhexadecanoyl-CoA <=> trans-Hexadec-2-enoyl-CoA. Reaction R04738 (EHHADH, HADHA), as in step 2 of module M00087.
Step 28: trans-Hexadec-2-enoyl-CoA <=> Palmitoyl-CoA. Palmitoyl-CoA + NADP+ <=> trans-Hexadec-2-enoyl-CoA + NADPH + H+ (R01278, EC 1.3.1.38). Catalysed by mitochondrial enoyl-[acyl-carrier protein] reductase / trans-2-enoyl-CoA reductase: MECR.

N-glycan precursor biosynthesis (module M00055, complete in this genome):
Step 1: Dolichyl phosphate <=> N-Acetyl-D-glucosaminyldiphosphodolichol. UDP-N-acetyl-alpha-D-glucosamine + Dolichyl phosphate <=> UMP + N-Acetyl-D-glucosaminyldiphosphodolichol (R05969, EC 2.7.8.15). Catalysed by UDP-N-acetylglucosamine--dolichyl-phosphate N-acetylglucosaminephosphotransferase: DPAGT1 (104624196).
Step 2: N-Acetyl-D-glucosaminyldiphosphodolichol <=> N,N'-Chitobiosyldiphosphodolichol. UDP-N-acetyl-D-glucosamine + N-Acetyl-D-glucosaminyldiphosphodolichol <=> UDP + N,N'-Chitobiosyldiphosphodolichol (R05970, EC 2.4.1.141). Catalysed by beta-1,4-N-acetylglucosaminyltransferase: 104627789; beta-1,4-N-acetylglucosaminyltransferase: ALG14 (104617938).
Step 3: N,N'-Chitobiosyldiphosphodolichol <=> (GlcNAc)2 (Man)1 (PP-Dol)1. GDP-D-mannose + N,N'-Chitobiosyldiphosphodolichol <=> GDP + G00003 (R05972, EC 2.4.1.142). Catalysed by beta-1,4-mannosyltransferase: ALG1 (104614594).
Step 4: (GlcNAc)2 (Man)1 (PP-Dol)1 <=> (GlcNAc)2 (Man)2 (PP-Dol)1. GDP-D-mannose + G00003 <=> GDP + G00004 (R05973, EC 2.4.1.132). Catalysed by alpha-1,3/alpha-1,6-mannosyltransferase: ALG2 (104622213).
Step 5: (GlcNAc)2 (Man)2 (PP-Dol)1 <=> (GlcNAc)2 (Man)3 (PP-Dol)1. GDP-D-mannose + G00004 <=> GDP + G00005 (R06238, EC 2.4.1.257). Catalysed by alpha-1,3/alpha-1,6-mannosyltransferase: ALG2.
Step 6: (GlcNAc)2 (Man)3 (PP-Dol)1 <=> (GlcNAc)2 (Man)4 (PP-Dol)1. G00005 + GDP-D-mannose <=> G10526 + GDP (R06127, EC 2.4.1.131). Catalysed by alpha-1,2-mannosyltransferase: ALG11 (104620658).
Step 7: (GlcNAc)2 (Man)4 (PP-Dol)1 <=> (GlcNAc)2 (Man)5 (PP-Dol)1. G10526 + GDP-D-mannose <=> G00006 + GDP (R06128, EC 2.4.1.131). Catalysed by alpha-1,2-mannosyltransferase: ALG11.
Step 8: (GlcNAc)2 (Man)5 (PP-Dol)1 <=> (GlcNAc)2 (Man)6 (PP-Dol)1. Dolichyl phosphate D-mannose + G00006 <=> Dolichyl phosphate + G10595 (R06258, EC 2.4.1.258). Catalysed by alpha-1,3-mannosyltransferase: ALG3 (104617238).
Step 9: (GlcNAc)2 (Man)6 (PP-Dol)1 <=> (GlcNAc)2 (Man)7 (PP-Dol)1. Dolichyl phosphate D-mannose + G10595 <=> Dolichyl phosphate + G10596 (R06259, EC 2.4.1.259). Catalysed by alpha-1,2-mannosyltransferase: ALG9 (104624272).
Step 10: (GlcNAc)2 (Man)7 (PP-Dol)1 <=> (GlcNAc)2 (Man)8 (PP-Dol)1. Dolichyl phosphate D-mannose + G10596 <=> Dolichyl phosphate + G10597 (R06260, EC 2.4.1.260). Catalysed by alpha-1,6-mannosyltransferase: ALG12 (104614394).
Step 11: (GlcNAc)2 (Man)8 (PP-Dol)1 <=> (GlcNAc)2 (Man)9 (PP-Dol)1. Dolichyl phosphate D-mannose + G10597 <=> Dolichyl phosphate + G00007 (R06261, EC 2.4.1.261). Catalysed by alpha-1,2-mannosyltransferase: ALG9.
Step 12: From the substrate of step 1: Dolichyl phosphate <=> Dolichyl beta-D-glucosyl phosphate. UDP-glucose + Dolichyl phosphate <=> UDP + Dolichyl beta-D-glucosyl phosphate (R01005, EC 2.4.1.117). Catalysed by dolichyl-phosphate beta-glucosyltransferase: 104614697.
Step 13: Dolichyl beta-D-glucosyl phosphate + (GlcNAc)2 (Man)9 (PP-Dol)1 <=> (Glc)1 (GlcNAc)2 (Man)9 (PP-Dol)1. Dolichyl D-glucosyl phosphate + G00007 <=> Dolichyl phosphate + G10598 (R06262, EC 2.4.1.267). Catalysed by alpha-1,3-glucosyltransferase: ALG6 (104614176).
Step 14: (Glc)1 (GlcNAc)2 (Man)9 (PP-Dol)1 <=> (Glc)2 (GlcNAc)2 (Man)9 (PP-Dol)1. Dolichyl D-glucosyl phosphate + G10598 <=> Dolichyl phosphate + G10599 (R06263, EC 2.4.1.265). Catalysed by alpha-1,3-glucosyltransferase: ALG8 (104614286).
Step 15: (Glc)2 (GlcNAc)2 (Man)9 (PP-Dol)1 <=> (Glc)3 (GlcNAc)2 (Man)9 (PP-Dol)1. Dolichyl D-glucosyl phosphate + G10599 <=> Dolichyl phosphate + G00008 (R06264, EC 2.4.1.256). Catalysed by alpha-1,2-glucosyltransferase: 104614469.

Pentose phosphate pathway (Pentose phosphate cycle) (module M00004, complete in this genome):
Step 1: beta-D-Glucose 6-phosphate <=> D-Glucono-1,5-lactone 6-phosphate. beta-D-Glucose 6-phosphate + NADP+ <=> D-Glucono-1,5-lactone 6-phosphate + NADPH + H+ (R02736, EC 1.1.1.363, 1.1.1.49). Catalysed by hexose-6-phosphate dehydrogenase: 104619093.
Step 2: D-Glucono-1,5-lactone 6-phosphate <=> 6-Phospho-D-gluconate. D-Glucono-1,5-lactone 6-phosphate + H2O <=> 6-Phospho-D-gluconate (R02035, EC 3.1.1.31). Catalysed by 6-phosphogluconolactonase: PGLS (104617275); hexose-6-phosphate dehydrogenase: 104619093.
Step 3: 6-Phospho-D-gluconate <=> D-Ribulose 5-phosphate. 6-Phospho-D-gluconate + NADP+ <=> D-Ribulose 5-phosphate + CO2 + NADPH + H+ (R01528, EC 1.1.1.44). Catalysed by 6-phosphogluconate dehydrogenase: PGD (104614374). Alternatively: 6-Phospho-D-gluconate + NAD+ <=> D-Ribulose 5-phosphate + CO2 + NADH + H+ (R10221, EC 1.1.1.343). Catalysed by 6-phosphogluconate dehydrogenase: PGD.
Step 4: D-Ribulose 5-phosphate <=> D-Xylulose 5-phosphate (R01529, EC 5.1.3.1). Catalysed by ribulose-phosphate 3-epimerase: RPE (104626672).
Step 5: From the product of step 3: D-Ribulose 5-phosphate <=> D-Ribose 5-phosphate. D-Ribose 5-phosphate <=> D-Ribulose 5-phosphate (R01056, EC 5.3.1.6). Catalysed by ribose 5-phosphate isomerase A: RPIA (104621424).
Step 6: D-Ribose 5-phosphate + D-Xylulose 5-phosphate <=> Sedoheptulose 7-phosphate + D-Glyceraldehyde 3-phosphate. Sedoheptulose 7-phosphate + D-Glyceraldehyde 3-phosphate <=> D-Ribose 5-phosphate + D-Xylulose 5-phosphate (R01641, EC 2.2.1.1). Catalysed by transketolase: 104616552.
Step 7: Sedoheptulose 7-phosphate + D-Glyceraldehyde 3-phosphate <=> D-Erythrose 4-phosphate + D-Fructose 6-phosphate (R08575, EC 2.2.1.2). Catalysed by transaldolase: TALDO1 (104624374).
Step 8: D-Erythrose 4-phosphate + D-Xylulose 5-phosphate <=> D-Fructose 6-phosphate + D-Glyceraldehyde 3-phosphate. D-Fructose 6-phosphate + D-Glyceraldehyde 3-phosphate <=> D-Erythrose 4-phosphate + D-Xylulose 5-phosphate (R01067, EC 2.2.1.1). Catalysed by transketolase: 104616552.
Step 9: D-Fructose 6-phosphate <=> alpha-D-Glucose 6-phosphate. alpha-D-Glucose 6-phosphate <=> D-Fructose 6-phosphate (R13199, EC 5.3.1.9). Catalysed by glucose-6-phosphate isomerase: GPI (104617239).
Step 10: alpha-D-Glucose 6-phosphate <=> beta-D-Glucose 6-phosphate (R02739, EC 5.3.1.9). Catalysed by glucose-6-phosphate isomerase: GPI.

Glycolysis (Embden-Meyerhof pathway), glucose => pyruvate (module M00001, complete in this genome):
Step 1: alpha-D-Glucose <=> alpha-D-Glucose 6-phosphate. ATP + alpha-D-Glucose <=> ADP + alpha-D-Glucose 6-phosphate (R01786, EC 2.7.1.1, 2.7.1.2). Catalysed by hexokinase: 104620301, HKDC1 (104621577), HK1 (104628395); glucokinase: GCK (104626588). Alternatively: alpha-D-Glucose + ADP <=> alpha-D-Glucose 6-phosphate + AMP (R09085, EC 2.7.1.147). Catalysed by ADP-dependent glucokinase: ADPGK (104626171).
Step 2: alpha-D-Glucose 6-phosphate <=> D-Fructose 6-phosphate. Reaction R13199 (GPI), as in step 9 of module M00004.
Step 3: D-Fructose 6-phosphate <=> D-Fructose 1,6-bisphosphate. ATP + D-Fructose 6-phosphate <=> ADP + D-Fructose 1,6-bisphosphate (R00756, EC 2.7.1.11). Catalysed by 6-phosphofructokinase 1: PFKP (104618059).
Step 4: D-Fructose 1,6-bisphosphate <=> Glycerone phosphate + D-Glyceraldehyde 3-phosphate (R01068, EC 4.1.2.13). Catalysed by fructose-bisphosphate aldolase, class I: 104621724, ALDOB (104628354).
Step 5: Glycerone phosphate <=> D-Glyceraldehyde 3-phosphate. D-Glyceraldehyde 3-phosphate <=> Glycerone phosphate (R01015, EC 5.3.1.1). Catalysed by triosephosphate isomerase (TIM): TPI1 (104618977).
Step 6: D-Glyceraldehyde 3-phosphate <=> 3-Phospho-D-glyceroyl phosphate. D-Glyceraldehyde 3-phosphate + Orthophosphate + NAD+ <=> 3-Phospho-D-glyceroyl phosphate + NADH + H+ (R01061, EC 1.2.1.12). Catalysed by glyceraldehyde 3-phosphate dehydrogenase (phosphorylating): GAPDH (104628802).
Step 7: 3-Phospho-D-glyceroyl phosphate <=> 3-Phospho-D-glycerate. ATP + 3-Phospho-D-glycerate <=> ADP + 3-Phospho-D-glyceroyl phosphate (R01512, EC 2.7.2.3). Catalysed by phosphoglycerate kinase: PGK1 (104619009).
